Reactions with no subsystem in Levilactobacillus brevis (part 3 of 3)
Subsystem of Lactobacillus brevis TMW 1.465 (Tjmoutinho/Lactobacillus), a genome-scale metabolic model of Levilactobacillus brevis. It holds 295 reactions and 218 genes.

199. aldehyde dehydrogenase (glyoxylate, NAD) (rxn05734_c)
   H2O + NAD + Glyoxalate ⇌ NADH + 2 H+ + Oxalate  (cytosol)
   Genes: 1580__SBML_DOT5SBML_DOT__peg_._1926

200. isohexadecanoyl-Diacylglycerol kinase (rxn10258_c), EC 2.7.1.107
   ATP + 1,2-Diisohexadecanoyl-sn-glycerol ⇌ ADP + 1,2-diisohexadecanoyl-sn-glycerol 3-phosphate  (cytosol)
   Genes: 1580__SBML_DOT5SBML_DOT__peg_._2073

201. isohexadecanoyl-phosphatidate cytidylyltransferase (rxn10225_c), EC 2.7.7.41
   CTP + 1,2-diisohexadecanoyl-sn-glycerol 3-phosphate ⇌ PPi + H+ + CDP-1,2-diisohexadecanoylglycerol  (cytosol)
   Genes: 1580__SBML_DOT5SBML_DOT__peg_._1379

202. Maltodextrin glucosidase (dextrin) (rxn09989_c)
   5 H2O + Dextrin → 6 D-Glucose  (cytosol)
   Genes: 1580__SBML_DOT5SBML_DOT__peg_._285

203. UDPglucosamine 4-epimerase (rxn02737_c), EC 5.1.3.16
   UDP-glucosamine ⇌ UDP-galactosamine  (cytosol)
   Genes: 1580__SBML_DOT5SBML_DOT__peg_._603

204. Arbutin 6-phosphate glucohydrolase (rxn08025_c), EC 3.2.1.86
   H2O + Arbutin-6P ⇌ D-glucose-6-phosphate + Quinol  (cytosol)
   Genes: 1580__SBML_DOT5SBML_DOT__peg_._1972

205. trehalose 6-phosphate:phosphate b-D-glucosyltransferase (rxn04020_c), EC 2.4.1.216
   Phosphate + Trehalose 6-phosphate ⇌ D-glucose-6-phosphate + beta-D-Glucose 1-phosphate  (cytosol)
   Genes: 1580__SBML_DOT5SBML_DOT__peg_._2140 or 1580__SBML_DOT5SBML_DOT__peg_._2141

206. 6-phospho-beta-glucosidase (rxn09992_c)
   H2O + Salicin-6P → D-glucose-6-phosphate + Saligenin  (cytosol)
   Genes: 1580__SBML_DOT5SBML_DOT__peg_._1972

207. ATP:erythritol 4-phosphotransferase (rxn01754_c), EC 2.7.1.27
   ATP + Phycite ⇌ ADP + D-Erythritol 4-phosphate  (cytosol)
   Genes: 1580__SBML_DOT5SBML_DOT__peg_._1760 or 1580__SBML_DOT5SBML_DOT__peg_._34

208. 3-Oxooctodecanoyl-ACP:malonyl-[acyl-carrier-protein] C-acyltransferase (decarboxylating) (rxn05460_c), EC 2.3.1.0
   hexadecanoyl-acp + Malonyl-acyl-carrierprotein- → CO2 + ACP + 3-Oxooctodecanoyl-ACP  (cytosol)
   Genes: 1580__SBML_DOT5SBML_DOT__peg_._208 and 1580__SBML_DOT5SBML_DOT__peg_._212

209. rxn04132 (rxn04132_c)
   H2O + 5-Hydroxyisourate → CO2 + H+ + (R)-Allantoin  (cytosol)

210. L-Lactate dehydrogenase (menaquinone) (rxn08793_c), EC 1.1.2.3
   L-Lactate + Menaquinone 8 → Pyruvate + Menaquinol 8  (cytosol)
   Genes: 1580__SBML_DOT5SBML_DOT__peg_._1314 or 1580__SBML_DOT5SBML_DOT__peg_._1586

211. ATP:viomycin O-phosphotransferase (rxn02576_c), EC 2.7.1.103
   ATP + Viomycin ⇌ ADP + H+ + O-Phosphoviomycin  (cytosol)
   Genes: 1580__SBML_DOT5SBML_DOT__peg_._2073

212. anteisopentadecanoyl-Diacylglycerol kinase (rxn10257_c), EC 2.7.1.107
   ATP + 1,2-Dianteisopentadecanoyl-sn-glycerol ⇌ ADP + 1,2-dianteisopentadecanoyl-sn-glycerol 3-phosphate  (cytosol)
   Genes: 1580__SBML_DOT5SBML_DOT__peg_._2073

213. anteisopentadecanoyl-phosphatidate cytidylyltransferase (rxn10224_c), EC 2.7.7.41
   CTP + 1,2-dianteisopentadecanoyl-sn-glycerol 3-phosphate ⇌ PPi + H+ + CDP-1,2-dianteisopentadecanoylglycerol  (cytosol)
   Genes: 1580__SBML_DOT5SBML_DOT__peg_._1379

214. Se-Adenosylselenohomocysteine hydrolase (rxn03378_c), EC 3.3.1.1
   H2O + Se-Adenosylselenohomocysteine ⇌ Adenosine + Selenohomocysteine  (cytosol)
   Genes: 1580__SBML_DOT5SBML_DOT__peg_._221

215. anteisopentadecanoyl-lipoteichoic acid synthesis (n=24), linked, unsubstituted (rxn10296_c), EC 2.7.8.12
   24 CDPglycerol + Diglucosyl-1,2 dianteisopentadecanoylglycerol ⇌ 24 CMP + 24 H+ + Anteisopentadecanoyllipoteichoic acid (n=24), linked, unsubstituted  (cytosol)
   Genes: 1580__SBML_DOT5SBML_DOT__peg_._1284 or 1580__SBML_DOT5SBML_DOT__peg_._2054

216. anteisopentadecanoyl-lipoteichoic acid synthesis (n=24), linked, glucose substituted (rxn10305_c), EC 2.4.1.52
   24 UDP-glucose + Anteisopentadecanoyllipoteichoic acid (n=24), linked, unsubstituted ⇌ 24 UDP + Anteisopentadecanoyllipoteichoic acid (n=24), linked, glucose substituted  (cytosol)
   Genes: 1580__SBML_DOT5SBML_DOT__peg_._2156 or 1580__SBML_DOT5SBML_DOT__peg_._2159 or 1580__SBML_DOT5SBML_DOT__peg_._2161

217. anteisopentadecanoyl-lipoteichoic acid synthesis (n=24), unlinked, D-alanine substituted (rxn10323_c)
   24 ATP + 24 D-Alanine + Anteisopentadecanoyllipoteichoic acid (n=24), linked, unsubstituted → 24 PPi + 24 AMP + 47 H+ + Anteisopentadecanoyllipoteichoic acid (n=24), linked, D-alanine substituted  (cytosol)
   Genes: 1580__SBML_DOT5SBML_DOT__peg_._1305

218. ATP:protein-L-histidine N(pi)-phosphotransferase (rxn06197_c), EC 2.7.13.1
   ATP + Protein histidine ⇌ ADP + H+ + Protein N-pros-phosphohistidine  (cytosol)
   Genes: 1580__SBML_DOT5SBML_DOT__peg_._1888 or 1580__SBML_DOT5SBML_DOT__peg_._2297

219. rxn06750 (rxn06750_c), EC 2.4.99.8
   CMP-N-acetylneuraminate + GM2 ⇌ CMP + H+ + GD2  (cytosol)
   Genes: 1580__SBML_DOT5SBML_DOT__peg_._161

220. PPTT (rxn03892_c), EC 2.5.1.-, 2.5.1.33
   Isopentenyldiphosphate + pendp → PPi + H+ + all-trans-Hexaprenyl diphosphate  (cytosol)
   Genes: 1580__SBML_DOT5SBML_DOT__peg_._875

221. trans-hexaprenyltranstransferase (rxn03891_c), EC 2.5.1.-, 2.5.1.30
   Isopentenyldiphosphate + all-trans-Hexaprenyl diphosphate → PPi + H+ + all-trans-Heptaprenyl diphosphate  (cytosol)
   Genes: 1580__SBML_DOT5SBML_DOT__peg_._875

222. rxn12008 (rxn12008_c), EC 2.5.1.-
   Isopentenyldiphosphate + all-trans-Heptaprenyl diphosphate → PPi + H+ + Farnesylfarnesylgeraniol  (cytosol)

223. 4-methyl-trans-pent-2-enoyl-ACP:NAD+ oxidoreductase (A-specific) (rxn05445_c), EC 1.3.1.0
   NADH + H+ + 4-methyl-trans-pent-2-enoyl-ACP → NAD + 4-methyl-pentanoyl-ACP  (cytosol)
   Genes: 1580__SBML_DOT5SBML_DOT__peg_._218

224. 4-methyl-pentanoyl-ACP:malonyl-[acyl-carrier-protein] C-acyltransferase (decarboxylating) (rxn05413_c), EC 2.3.1.0
   Malonyl-acyl-carrierprotein- + 4-methyl-pentanoyl-ACP → CO2 + ACP + 6-methyl-3-oxo-heptanoyl-ACP  (cytosol)
   Genes: 1580__SBML_DOT5SBML_DOT__peg_._208 and 1580__SBML_DOT5SBML_DOT__peg_._212

225. 12-methyl-trans-tridec-2-enoyl-ACP:NAD+ oxidoreductase (A-specific) (rxn05449_c), EC 1.3.1.0
   NADH + H+ + 12-methyl-trans-tridec-2-enoyl-ACP → NAD + 12-methyl-tridecanoyl-ACP  (cytosol)
   Genes: 1580__SBML_DOT5SBML_DOT__peg_._218

226. 12-methyl-tridecanoyl-ACP:malonyl-[acyl-carrier-protein] C-acyltransferase (decarboxylating) (rxn05429_c), EC 2.3.1.0
   Malonyl-acyl-carrierprotein- + 12-methyl-tridecanoyl-ACP → CO2 + ACP + 14-methyl-3-oxo-pentadecanoyl-ACP  (cytosol)
   Genes: 1580__SBML_DOT5SBML_DOT__peg_._208 and 1580__SBML_DOT5SBML_DOT__peg_._212

227. [Protein]-L-serine epimerase (rxn06870_c), EC 5.1.1.16
   Protein serine ⇌ [Protein]-D-serine  (cytosol)
   Genes: 1580__SBML_DOT5SBML_DOT__peg_._2268

228. ADP:D-ribose-5-phosphate adenylyltransferase (rxn00773_c), EC 2.7.7.35
   ADP + ribose-5-phosphate ⇌ Phosphate + ADPribose  (cytosol)
   Genes: 1580__SBML_DOT5SBML_DOT__peg_._976

229. isopentadecanoyl-lipoteichoic acid synthesis (n=24), linked, unsubstituted (rxn10295_c), EC 2.7.8.12
   24 CDPglycerol + Diglucosyl-1,2 diisopentadecanoylglycerol ⇌ 24 CMP + 24 H+ + Isopentadecanoyllipoteichoic acid (n=24), linked, unsubstituted  (cytosol)
   Genes: 1580__SBML_DOT5SBML_DOT__peg_._1284 or 1580__SBML_DOT5SBML_DOT__peg_._2054

230. isopentadecanoyl-lipoteichoic acid synthesis (n=24), linked, glucose substituted (rxn10304_c), EC 2.4.1.52
   24 UDP-glucose + Isopentadecanoyllipoteichoic acid (n=24), linked, unsubstituted ⇌ 24 UDP + Isopentadecanoyllipoteichoic acid (n=24), linked, glucose substituted  (cytosol)
   Genes: 1580__SBML_DOT5SBML_DOT__peg_._2156 or 1580__SBML_DOT5SBML_DOT__peg_._2159 or 1580__SBML_DOT5SBML_DOT__peg_._2161

231. isopentadecanoyl-lipoteichoic acid synthesis (n=24), unlinked, D-alanine substituted (rxn10322_c)
   24 ATP + 24 D-Alanine + Isopentadecanoyllipoteichoic acid (n=24), linked, unsubstituted → 24 PPi + 24 AMP + 48 H+ + Isopentadecanoyllipoteichoic acid (n=24), linked, D-alanine substituted  (cytosol)
   Genes: 1580__SBML_DOT5SBML_DOT__peg_._1305

232. CMP-N-acetylneuraminate:alpha-N-acetylneuraminyl-2,3-beta-D-galactoside alpha-2,8-N-acetylneuraminyltransferase (rxn06728_c), EC 2.4.99.8
   CMP-N-acetylneuraminate + alpha-N-Acetylneuraminyl-2,3-beta-D-galactosyl-R ⇌ CMP + H+ + alpha-N-Acetylneuraminyl-2,8-alpha-N-acetylneuraminyl-2,3-beta-D- galactosyl-R  (cytosol)
   Genes: 1580__SBML_DOT5SBML_DOT__peg_._161

233. 3-Hydroxy-2-methylpropanoate:NAD+ oxidoreductase (rxn01480_c), EC 1.1.1.31
   NAD + 3-Hydroxyisobutyrate ⇌ NADH + H+ + 3-Oxo-2-methylpropanoate  (cytosol)
   Genes: 1580__SBML_DOT5SBML_DOT__peg_._1477

234. Dihydrolipoamide:NAD+ oxidoreductase (rxn01241_c), EC 1.8.1.4
   NAD + Dihydrolipoamide ⇌ NADH + H+ + Lipoamide  (cytosol)
   Genes: 1580__SBML_DOT5SBML_DOT__peg_._1313

235. diacylglycerol kinase (n-C12:0) (rxn08294_c), EC 2.7.1.107
   ATP + 1,2-Diacyl-sn-glycerol didodecanoyl ⇌ ADP + 1,2-didodecanoyl-sn-glycerol 3-phosphate  (cytosol)
   Genes: 1580__SBML_DOT5SBML_DOT__peg_._2073

236. CDP-diacylglycerol synthetase (n-C12:0) (rxn08306_c), EC 2.7.7.41
   CTP + 1,2-didodecanoyl-sn-glycerol 3-phosphate ⇌ PPi + H+ + CDP-1,2-didodecanoylglycerol  (cytosol)
   Genes: 1580__SBML_DOT5SBML_DOT__peg_._1379

237. 6-phospho-beta-D-glucosyl-(1->4)-D-glucose 6-phosphoglucohydrolase (rxn00608_c), EC 3.2.1.86
   H2O + cellobiose 6-phoshate → D-Glucose + D-glucose-6-phosphate  (cytosol)
   Genes: 1580__SBML_DOT5SBML_DOT__peg_._1972 or 1580__SBML_DOT5SBML_DOT__peg_._1972

238. 8-methyl-trans-non-2-enoyl-ACP:NAD+ oxidoreductase (A-specific) (rxn05447_c), EC 1.3.1.0
   NADH + H+ + 8-methyl-trans-non-2-enoyl-ACP → NAD + 8-methyl-nonanoyl-ACP  (cytosol)
   Genes: 1580__SBML_DOT5SBML_DOT__peg_._218

239. 8-methyl-nonanoyl-ACP:malonyl-[acyl-carrier-protein] C-acyltransferase (decarboxylating) (rxn05421_c), EC 2.3.1.0
   Malonyl-acyl-carrierprotein- + 8-methyl-nonanoyl-ACP → CO2 + ACP + 10-methyl-3-oxo-undecanoyl-ACP  (cytosol)
   Genes: 1580__SBML_DOT5SBML_DOT__peg_._208 and 1580__SBML_DOT5SBML_DOT__peg_._212

240. myristoyl-lipoteichoic acid synthesis (n=24), linked, unsubstituted (rxn10290_c), EC 2.7.8.12
   24 CDPglycerol + Diglucosyl-1,2 dimyristoylglycerol ⇌ 24 CMP + 24 H+ + Myristoyllipoteichoic acid (n=24), linked, unsubstituted  (cytosol)
   Genes: 1580__SBML_DOT5SBML_DOT__peg_._1284 or 1580__SBML_DOT5SBML_DOT__peg_._2054

241. myristoyl-lipoteichoic acid synthesis (n=24), unlinked, D-alanine substituted (rxn10317_c)
   24 ATP + 24 D-Alanine + Myristoyllipoteichoic acid (n=24), linked, unsubstituted → 24 PPi + 24 AMP + 50 H+ + Myristoyllipoteichoic acid (n=24), linked, D-alanine substituted  (cytosol)
   Genes: 1580__SBML_DOT5SBML_DOT__peg_._1305

242. myristoyl-lipoteichoic acid synthesis (n=24), linked, glucose substituted (rxn10299_c), EC 2.4.1.52
   24 UDP-glucose + Myristoyllipoteichoic acid (n=24), linked, unsubstituted ⇌ 24 UDP + Myristoyllipoteichoic acid (n=24), linked, glucose substituted  (cytosol)
   Genes: 1580__SBML_DOT5SBML_DOT__peg_._2156 or 1580__SBML_DOT5SBML_DOT__peg_._2159 or 1580__SBML_DOT5SBML_DOT__peg_._2161

243. Undecaprenyl-diphospho-N-acetylmuramoyl-(N-acetylglucosamine)- (rxn03409_c), EC 6.3.1.2
   ATP + NH3 + Undecaprenyl-diphospho-N-acetylmuramoyl--N-acetylglucosamine-L-ala-D-glu-meso-2-6-diaminopimeloyl-D-ala-D-ala → ADP + Phosphate + H+ + Undecaprenyl-diphospho-N-acetylmuramoyl-(N-acetylglucosamine)-L-alanyl-D-glutaminyl-meso-2,6-diaminopimeloyl-D-alanyl-D-alanine  (cytosol)
   Genes: 1580__SBML_DOT5SBML_DOT__peg_._11

244. CDP-glycerol:poly(glycerophosphate) glycerophosphotransferase (rxn10192_c), EC 2.7.8.12
   45 CDPglycerol + N-Acetyl-beta-D-mannosaminyl-1,4-N-acetyl-D- glucosaminyldiphosphoundecaprenol ⇌ 45 CMP + 45 H+ + Prenol-45n teichoic acid  (cytosol)
   Genes: (1580__SBML_DOT5SBML_DOT__peg_._1284 or 1580__SBML_DOT5SBML_DOT__peg_._2054) and 1580__SBML_DOT5SBML_DOT__peg_._1286

245. Poly(glycerol-phosphate) alpha-glucosyltransferase (rxn10193_c), EC 2.4.1.52
   45 UDP-glucose + Prenol-45n teichoic acid ⇌ 45 UDP + Prenol-45n teichoic acid-glucose substituted  (cytosol)
   Genes: 1580__SBML_DOT5SBML_DOT__peg_._2156 or 1580__SBML_DOT5SBML_DOT__peg_._2159 or 1580__SBML_DOT5SBML_DOT__peg_._2161

246. D-alanine-poly(phosphoribitol) ligase (rxn10191_c), EC 6.1.1.13
   45 ATP + 45 D-Alanine + Prenol-45n teichoic acid → 45 PPi + 45 AMP + 90 H+ + Prenol-45n teichoic acid-alanine substituted  (cytosol)
   Genes: (1580__SBML_DOT5SBML_DOT__peg_._139 or 1580__SBML_DOT5SBML_DOT__peg_._2218) and 1580__SBML_DOT5SBML_DOT__peg_._1305 and 1580__SBML_DOT5SBML_DOT__peg_._140

247. adenylate kinase (Inorganic triphosphate) (rxn10052_c)
   AMP + Triphosphate ⇌ ADP + PPi  (cytosol)
   Genes: 1580__SBML_DOT5SBML_DOT__peg_._835

248. rxn04133 (rxn04133_c)
   H2O + 5-Hydroxyisourate → CO2 + H+ + Allantoin  (cytosol)

249. palmitoyl-lipoteichoic acid synthesis (n=24), linked, unsubstituted (rxn10289_c), EC 2.7.8.12
   24 CDPglycerol + Diglucosyl-1,2 dipalmitoylglycerol ⇌ 24 CMP + 24 H+ + Palmitoyllipoteichoic acid (n=24), linked, unsubstituted  (cytosol)
   Genes: 1580__SBML_DOT5SBML_DOT__peg_._1284 or 1580__SBML_DOT5SBML_DOT__peg_._2054

250. palmitoyl-lipoteichoic acid synthesis (n=24), linked, glucose substituted (rxn10298_c), EC 2.4.1.52
   24 UDP-glucose + Palmitoyllipoteichoic acid (n=24), linked, unsubstituted ⇌ 24 UDP + Palmitoyllipoteichoic acid (n=24), linked, glucose substituted  (cytosol)
   Genes: 1580__SBML_DOT5SBML_DOT__peg_._2156 or 1580__SBML_DOT5SBML_DOT__peg_._2159 or 1580__SBML_DOT5SBML_DOT__peg_._2161

251. palmitoyl-lipoteichoic acid synthesis (n=24), unlinked, D-alanine substituted (rxn10316_c)
   24 ATP + 24 D-Alanine + Palmitoyllipoteichoic acid (n=24), linked, unsubstituted → 24 PPi + 24 AMP + 48 H+ + Palmitoyllipoteichoic acid (n=24), linked, D-alanine substituted  (cytosol)
   Genes: 1580__SBML_DOT5SBML_DOT__peg_._1305

252. hydrogen peroxide reductase (thioredoxin) (rxn09296_c), EC 1.11.1.-
   H2O2 + trdrd → 2 H2O + trdox  (cytosol)
   Genes: Thioredoxin or Thioredoxin

253. trans-Octodec-2-enoyl-ACP:NAD+ oxidoreductase (A-specific) (rxn05464_c), EC 1.3.1.0
   NADH + H+ + trans-Octodec-2-enoyl-ACP → NAD + Octodecanoyl-ACP  (cytosol)
   Genes: 1580__SBML_DOT5SBML_DOT__peg_._218

254. isotetradecanoyl-Diacylglycerol kinase (rxn10255_c), EC 2.7.1.107
   ATP + 1,2-Diisotetradecanoyl-sn-glycerol ⇌ ADP + 1,2-diisotetradecanoyl-sn-glycerol 3-phosphate  (cytosol)
   Genes: 1580__SBML_DOT5SBML_DOT__peg_._2073

255. isotetradecanoyl-phosphatidate cytidylyltransferase (rxn10222_c), EC 2.7.7.41
   CTP + 1,2-diisotetradecanoyl-sn-glycerol 3-phosphate ⇌ PPi + H+ + CDP-1,2-diisotetradecanoylglycerol  (cytosol)
   Genes: 1580__SBML_DOT5SBML_DOT__peg_._1379

256. diacylglycerol kinase (n-C14:0) (rxn08295_c), EC 2.7.1.107
   ATP + 1,2-Diacyl-sn-glycerol ditetradecanoyl ⇌ ADP + 1,2-ditetradecanoyl-sn-glycerol 3-phosphate  (cytosol)
   Genes: 1580__SBML_DOT5SBML_DOT__peg_._2073

257. CDP-diacylglycerol synthetase (n-C14:0) (rxn08307_c), EC 2.7.7.41
   CTP + 1,2-ditetradecanoyl-sn-glycerol 3-phosphate ⇌ PPi + H+ + CDP-1,2-ditetradecanoylglycerol  (cytosol)
   Genes: 1580__SBML_DOT5SBML_DOT__peg_._1379

258. diacylglycerol kinase (n-C16:1) (rxn08298_c), EC 2.7.1.107
   ATP + 1,2-Diacyl-sn-glycerol dihexadec-9-enoyl ⇌ ADP + 1,2-dihexadec-9-enoyl-sn-glycerol 3-phosphate  (cytosol)
   Genes: 1580__SBML_DOT5SBML_DOT__peg_._2073

259. CDP-diacylglycerol synthetase (n-C16:1) (rxn08310_c), EC 2.7.7.41
   CTP + 1,2-dihexadec-9-enoyl-sn-glycerol 3-phosphate ⇌ PPi + H+ + CDP-1,2-dihexadec-9-enoylglycerol  (cytosol)
   Genes: 1580__SBML_DOT5SBML_DOT__peg_._1379

260. Hydrogen sulfide oxidation (rxn08688_c)
   2 O2 + H2S → Sulfate + H+  (cytosol)

261. stearoyl-UDP-glucosyltransferase (monoglucosyl) (rxn10282_c)
   UDP-glucose + 1,2-Diacyl-sn-glycerol dioctadecanoyl → UDP + Monoglucosyl-1,2 distearoylglycerol  (cytosol)

262. stearoyl-UDP-glucosyltransferase (diglucosyl) (rxn10273_c)
   UDP-glucose + Monoglucosyl-1,2 distearoylglycerol → UDP + Diglucosyl-1,2 distearoylglycerol  (cytosol)

263. stearoyl-lipoteichoic acid synthesis (n=24), linked, unsubstituted (rxn10291_c), EC 2.7.8.12
   24 CDPglycerol + Diglucosyl-1,2 distearoylglycerol ⇌ 24 CMP + 24 H+ + Stearoyllipoteichoic acid (n=24), linked, unsubstituted  (cytosol)
   Genes: 1580__SBML_DOT5SBML_DOT__peg_._1284 or 1580__SBML_DOT5SBML_DOT__peg_._2054

264. stearoyl-lipoteichoic acid synthesis (n=24), linked, glucose substituted (rxn10300_c), EC 2.4.1.52
   24 UDP-glucose + Stearoyllipoteichoic acid (n=24), linked, unsubstituted ⇌ 24 UDP + Stearoyllipoteichoic acid (n=24), linked, glucose substituted  (cytosol)
   Genes: 1580__SBML_DOT5SBML_DOT__peg_._2156 or 1580__SBML_DOT5SBML_DOT__peg_._2159 or 1580__SBML_DOT5SBML_DOT__peg_._2161

265. stearoyl-lipoteichoic acid synthesis (n=24), unlinked, D-alanine substituted (rxn10318_c)
   24 ATP + 24 D-Alanine + Stearoyllipoteichoic acid (n=24), linked, unsubstituted → 24 PPi + 24 AMP + 48 H+ + Stearoyllipoteichoic acid (n=24), linked, D-alanine substituted  (cytosol)
   Genes: 1580__SBML_DOT5SBML_DOT__peg_._1305

266. stearoyl-lipoteichoic acid synthesis (n=24), linked, N-acetylglucosamine substituted (rxn10309_c), EC 2.7.8.-
   24 UDP-N-acetylglucosamine + Stearoyllipoteichoic acid (n=24), linked, unsubstituted → 24 UDP + Stearoyllipoteichoic acid (n=24), linked, N-acetyl-D-glucosamine  (cytosol)

267. Lysophospholipase L2 (2-acylglycerophosphoethanolamine, n-C18:0) (rxn08843_c), EC 3.1.1.5
   H+ + Glycerophosphoethanolamine + ocdca → H2O + 2-Acyl-sn-glycero-3-phosphoethanolamine (n-C18:0)  (cytosol)

268. Phospholipase A1 (phosphatidylethanolamine, n-C18:0) (periplasm) (rxn09135_c), EC 3.1.1.32
   H+ + ocdca + 2-Acyl-sn-glycero-3-phosphoethanolamine (n-C18:0) → H2O + phosphatidylethanolamine dioctadecanoyl  (cytosol)

269. anteisoheptadecanoyl-UDP-glucosyltransferase (monoglucosyl) (rxn10284_c)
   UDP-glucose + 1,2-Dianteisoheptadecanoyl-sn-glycerol → UDP + Monoglucosyl-1,2 dianteisoheptadecanoylglycerol  (cytosol)

270. anteisoheptadecanoyl-UDP-glucosyltransferase (diglucosyl) (rxn10275_c)
   UDP-glucose + Monoglucosyl-1,2 dianteisoheptadecanoylglycerol → UDP + Diglucosyl-1,2 dianteisoheptadecanoylglycerol  (cytosol)

271. anteisoheptadecanoyl-lipoteichoic acid synthesis (n=24), linked, unsubstituted (rxn10293_c), EC 2.7.8.12
   24 CDPglycerol + Diglucosyl-1,2 dianteisoheptadecanoylglycerol ⇌ 24 CMP + 24 H+ + Anteisoheptadecanoyllipoteichoic acid (n=24), linked, unsubstituted  (cytosol)
   Genes: 1580__SBML_DOT5SBML_DOT__peg_._1284 or 1580__SBML_DOT5SBML_DOT__peg_._2054

272. anteisoheptadecanoyl-lipoteichoic acid synthesis (n=24), linked, glucose substituted (rxn10302_c), EC 2.4.1.52
   24 UDP-glucose + Anteisoheptadecanoyllipoteichoic acid (n=24), linked, unsubstituted ⇌ 24 UDP + Anteisoheptadecanoyllipoteichoic acid (n=24), linked, glucose substituted  (cytosol)
   Genes: 1580__SBML_DOT5SBML_DOT__peg_._2156 or 1580__SBML_DOT5SBML_DOT__peg_._2159 or 1580__SBML_DOT5SBML_DOT__peg_._2161

273. anteisoheptadecanoyl-lipoteichoic acid synthesis (n=24), unlinked, D-alanine substituted (rxn10320_c)
   24 ATP + 24 D-Alanine + Anteisoheptadecanoyllipoteichoic acid (n=24), linked, unsubstituted → 24 PPi + 24 AMP + 48 H+ + Anteisoheptadecanoyllipoteichoic acid (n=24), linked, D-alanine substituted  (cytosol)
   Genes: 1580__SBML_DOT5SBML_DOT__peg_._1305

274. anteisoheptadecanoyl-lipoteichoic acid synthesis (n=24), linked, N-acetylglucosamine substituted (rxn10311_c), EC 2.7.8.-
   24 UDP-N-acetylglucosamine + Anteisoheptadecanoyllipoteichoic acid (n=24), linked, unsubstituted → 24 UDP + Anteisoheptadecanoyllipoteichoic acid (n=24), linked, N-acetyl-D-glucosamine  (cytosol)

275. Adenosine 3',5'-bisphosphate 3'-phosphohydrolase (rxn00137_c), EC 3.1.3.7
   H2O + Adenosine 3-5-bisphosphate → Phosphate + AMP  (cytosol)

276. 2-octaprenylphenol hydroxylase (rxn12225_c)
   O2 + 2 2-Octaprenylphenol → 2 2-Octaprenyl-6-hydroxyphenol  (cytosol)

277. isoheptadecanoyl-UDP-glucosyltransferase (monoglucosyl) (rxn10283_c)
   UDP-glucose + 1,2-Diisoheptadecanoyl-sn-glycerol → UDP + Monoglucosyl-1,2 diisoheptadecanoylglycerol  (cytosol)

278. isoheptadecanoyl-UDP-glucosyltransferase (diglucosyl) (rxn10274_c)
   UDP-glucose + Monoglucosyl-1,2 diisoheptadecanoylglycerol → UDP + Diglucosyl-1,2 diisoheptadecanoylglycerol  (cytosol)

279. isoheptadecanoyl-lipoteichoic acid synthesis (n=24), linked, unsubstituted (rxn10292_c), EC 2.7.8.12
   24 CDPglycerol + Diglucosyl-1,2 diisoheptadecanoylglycerol ⇌ 24 CMP + 24 H+ + Isoheptadecanoyllipoteichoic acid (n=24), linked, unsubstituted  (cytosol)
   Genes: 1580__SBML_DOT5SBML_DOT__peg_._1284 or 1580__SBML_DOT5SBML_DOT__peg_._2054

280. isoheptadecanoyl-lipoteichoic acid synthesis (n=24), linked, glucose substituted (rxn10301_c), EC 2.4.1.52
   24 UDP-glucose + Isoheptadecanoyllipoteichoic acid (n=24), linked, unsubstituted ⇌ 24 UDP + Isoheptadecanoyllipoteichoic acid (n=24), linked, glucose substituted  (cytosol)
   Genes: 1580__SBML_DOT5SBML_DOT__peg_._2156 or 1580__SBML_DOT5SBML_DOT__peg_._2159 or 1580__SBML_DOT5SBML_DOT__peg_._2161

281. isoheptadecanoyl-lipoteichoic acid synthesis (n=24), unlinked, D-alanine substituted (rxn10319_c)
   24 ATP + 24 D-Alanine + Isoheptadecanoyllipoteichoic acid (n=24), linked, unsubstituted → 24 PPi + 24 AMP + 48 H+ + Isoheptadecanoyllipoteichoic acid (n=24), linked, D-alanine substituted  (cytosol)
   Genes: 1580__SBML_DOT5SBML_DOT__peg_._1305

282. isoheptadecanoyl-lipoteichoic acid synthesis (n=24), linked, N-acetylglucosamine substituted (rxn10310_c), EC 2.7.8.-
   24 UDP-N-acetylglucosamine + Isoheptadecanoyllipoteichoic acid (n=24), linked, unsubstituted → 24 UDP + Isoheptadecanoyllipoteichoic acid (n=24), linked, N-acetyl-D-glucosamine  (cytosol)

283. Lysophospholipase L2 (2-acylglycerophosphoglycerol, n-C18:0) (rxn08850_c), EC 3.1.1.5
   H+ + ocdca + Glycerophosphoglycerol → H2O + 2-Acyl-sn-glycero-3-phosphoglycerol octadecanoyl  (cytosol)

284. Phospholipase A1 (phosphatidylglycerol, n-C18:0) (periplasm) (rxn09142_c), EC 3.1.1.32
   H+ + ocdca + 2-Acyl-sn-glycero-3-phosphoglycerol octadecanoyl → H2O + Phosphatidylglycerol dioctadecanoyl  (cytosol)

285. stearoyl-cardiolipin synthase (rxn10336_c)
   2 Phosphatidylglycerol dioctadecanoyl → Glycerol + Stearoylcardiolipin (B. subtilis)  (cytosol)

286. TECA4S (rxn10197_c)
   H2O + 30 UDP-glucose + 30 UDP-N-acetyl-D-galactosamine → 30 UDP + 30 H+ + 30 UMP + tcam  (cytosol)

287. b-ketoacyl synthetase (palmitate, n-C16:0) (rxn05291_c)
   6 H2O + 14 NADP + 8 CoA + 7 CO2 + Palmitate → 14 NADPH + Acetyl-CoA + 20 H+ + 7 Malonyl-CoA  (cytosol)

288. Acetyl-CoA:carbon-dioxide ligase (ADP-forming) (rxn06673_c), EC 6.4.1.2
   Acetyl-CoA + Carboxybiotin-carboxyl-carrier protein → Malonyl-CoA + Holo-[carboxylase]  (cytosol)
   Genes: 1580__SBML_DOT5SBML_DOT__peg_._216 and 1580__SBML_DOT5SBML_DOT__peg_._217

289. biotin-carboxyl-carrier-protein:carbon-dioxide ligase (ADP-forming) (rxn06672_c), EC 6.3.4.14
   ATP + H2CO3 + Holo-[carboxylase] ⇌ ADP + Phosphate + H+ + Carboxybiotin-carboxyl-carrier protein  (cytosol)
   Genes: 1580__SBML_DOT5SBML_DOT__peg_._213 and 1580__SBML_DOT5SBML_DOT__peg_._215

290. Acetyl-CoA:maltose O-acetyltransferase (rxn01133_c), EC 2.3.1.79
   Acetyl-CoA + Maltose → CoA + Acetyl-maltose  (cytosol)
   Genes: 1580__SBML_DOT5SBML_DOT__peg_._1720 or 1580__SBML_DOT5SBML_DOT__peg_._570 or 1580__SBML_DOT5SBML_DOT__peg_._767 or 1580__SBML_DOT5SBML_DOT__peg_._769 or 1580__SBML_DOT5SBML_DOT__peg_._775

291. (S)-2-methylbutanoyl-CoA:oxygen 2,3-oxidoreductase (rxn02268_c), EC 1.3.99.2
   2 H2O + 2 Tiglyl-CoA → O2 + 2 2-Methylbutyryl-CoA  (cytosol)

292. 2-octaprenyl-6-methoxyphenol hydroxylase (rxn12224_c)
   O2 + 2-Octaprenyl-6-methoxyphenol → H2O + 2-Octaprenyl-6-methoxy-1,4-benzoquinone  (cytosol)

293. S-Adenosyl-L-methionine:unsaturated-phospholipid methyltransferase (methenylating) (rxn06372_c), EC 2.1.1.16
   S-Adenosyl-L-methionine + Phospholipid olefinic fatty acid ⇌ S-Adenosyl-homocysteine + H+ + Phospholipid methylene fatty acid  (cytosol)
   Genes: 1580__SBML_DOT5SBML_DOT__peg_._577

294. S-adenosylmethione:2-demthylmenaquinone methyltransferase (menaquinone 7) (rxn13661_c)
   S-Adenosyl-homocysteine + H+ + Menaquinone 7 → S-Adenosyl-L-methionine + 2dmmq7  (cytosol)

295. 1,4-dihydroxy-2-naphthoate octaprenyltransferase (rxn05267_c)
   NADH + CO2 + PPi + H+ + 2dmmq7 → NAD + 1-4-Dihydroxy-2-naphthoate + all-trans-Heptaprenyl diphosphate  (cytosol)